EMBL GEMs Kocuria rhizophila DC2201 DC2201 NBRC 103217: Nitrogen metabolism
Organism: Kocuria rhizophila DC2201 DC2201 NBRC 103217
6 reactions and 5 genes.
The model file names no subsystems; reactions are grouped by the subsystem or pathway that their identifiers have in BiGG, VMH, KEGG or MetaCyc, so a group may be only a fragment of its pathway.

- Allantoin + H2O → Allantoate + H+ in the cytosol. Allantoinase (EC 3.5.2.5), encoded by WP_081431617.1.
- CO2 + 5,10-Methylenetetrahydrofolate + NADH + Ammonium → Glycine + NAD+ + 5,6,7,8-Tetrahydrofolate in the cytosol. GLYCL 2 (EC 2.1.2.10), encoded by WP_012397672.1.
- CO2 + H2O ⇌ Carbonic acid in the cytosol. Carboxylic acid dissociation, encoded by WP_012398826.1.
- NADPH + 2 Nitric oxide + 2 O2 → H+ + NADP+ + 2 Nitrate in the cytosol. Nitric oxide dioxygenase (EC 1.14.12.17), encoded by WP_012397402.1.
- 3 Ubiquinol-8 [cytosol] + 2 H+ [periplasm] + Nitrite [periplasm] → 3 Ubiquinone-8 [cytosol] + 2 H2O [periplasm] + Ammonium [periplasm]. Nitrite Reductase (Ubiquinole-8, periplasm), no gene assigned.
- 2 H+ + H2O + (-)-Ureidoglycolate → CO2 + Glyoxylate + 2 Ammonium in the cytosol. Ureidoglycolate hydrolase (EC 3.5.3.19), encoded by WP_012399063.1.

Genes: WP_081431617.1, WP_012397672.1, WP_012398826.1, WP_012397402.1, WP_012399063.1